1710.44 (emmamglass/ProbioticsAndWomensHealth): Amino sugar and nucleotide sugar metabolism
Organism: Cellulosimicrobium cellulans
25 reactions and 36 genes.
The model file names no subsystems; reactions are grouped by the subsystem or pathway that their identifiers have in BiGG, VMH, KEGG or MetaCyc, so a group may be only a fragment of its pathway.
The model names genes by KEGG entries, such as psuw:WQ53_00645. These are probably homologs, not this organism's own genes.

1. rxn04703 (rxn04703_c), EC 1.1.1.-
   2 NAD + UDP-N-acetyl-D-galactosamine + H2O ⇌ UDP-N-acetyl-D-galactosaminuronic acid + 2 NADH + 3 H+  (cytosol)
   Genes: psuw:WQ53_00645

2. UDP-N-acetylmuramate:NADP+ oxidoreductase (rxn02285_c), EC 1.1.1.158, 1.3.1.98
   UDP-MurNAc + NADP ⇌ NADPH + H+ + UDP-N-acetylglucosamine enolpyruvate  (cytosol)
   Genes: cet:B8281_17890

3. UDP-N-acetylmuramate:NADP+ oxidoreductase (rxn02284_c), EC 1.1.1.158, 1.3.1.98
   UDP-MurNAc + NAD ⇌ NADH + H+ + UDP-N-acetylglucosamine enolpyruvate  (cytosol)
   Genes: cet:B8281_17890

4. chitobiose N-acetylglucosaminohydrolase (rxn15005_c), EC 3.2.1.52
   Chitobiose + H2O ⇌ 2 N-Acetyl-beta-D-glucosamine  (cytosol)
   Genes: hmu:Hmuk_1505 or cet:B8281_07920 or agm:DCE93_13085 or cet:B8281_05205 or rmr:Rmar_0925 or cceu:CBR64_02715 or cet:B8281_09925

5. Protein-N(pai)-phosphohistidine:sugar N(pai)-phosphotransferase (rxn15535_c), EC 2.7.1.69
   Protein N-pros-phosphohistidine + N-Acetyl-beta-D-glucosamine ⇌ Protein histidine + N-Acetyl-D-glucosamine 6-phosphate  (cytosol)
   Genes: cet:B8281_15385 or cet:B8281_01880 or cet:B8281_01870 or cet:B8281_01885

6. N-Acetyl-D-glucosamine 6-phosphate 2-epimerase (rxn01506_c), EC 5.1.3.9
   N-Acetyl-D-glucosamine 6-phosphate ⇌ N-Acetylmannosamine 6-phosphate  (cytosol)
   Genes: cet:B8281_03205

7. N-Acetyl-D-glucosamine-6-phosphate amidohydrolase (rxn01484_c), EC 3.5.1.25
   H2O + N-Acetyl-D-glucosamine 6-phosphate ⇌ Acetate + D-Glucosamine phosphate  (cytosol)
   Genes: cet:B8281_09310

8. Atp:D-Glucosamine 6-Phosphotransferase (rxn31936_c), EC 2.7.1.1, 2.7.1.8
   GLUM + ATP ⇌ D-Glucosamine phosphate + ADP + H+  (cytosol)
   Genes: erz:ER308_09080

9. Phosphoglucosamine Mutase (rxn32450_c), EC 5.4.2.10
   D-Glucosamine phosphate ⇌ D-Glucosamine1-phosphate  (cytosol)
   Genes: cet:B8281_17520

10. Glucosamine-1-Phosphate N-Acetyltransferase (rxn30020_c), EC 2.3.1.157
   Acetyl-CoA + D-Glucosamine1-phosphate → CoA + H+ + N-Acetyl-D-glucosamine1-phosphate  (cytosol)
   Genes: cet:B8281_08120

11. Udp-N-Acetylglucosamine Diphosphorylase (rxn30068_c), EC 2.7.7.23
   N-Acetyl-D-glucosamine1-phosphate + UTP ⇌ PPi + UDP-N-acetylglucosamine  (cytosol)
   Genes: cet:B8281_08120

12. Phosphoenolpyruvate:Udp-N-Acetyl-D-Glucosamine 1-Carboxyvinyl-Transferase (rxn00461_c), EC 2.5.1.7
   UDP-N-acetylglucosamine + Phosphoenolpyruvate → UDP-N-acetylglucosamine enolpyruvate + Phosphate  (cytosol)
   Genes: tfl:RPIT_05960 or cet:B8281_17390 or tez:BKM78_00580 or cub:BJK06_17100 or cet:B8281_10185

13. Udp-N-Acetylglucosamine Hydro-Lyase (Inverting; Udp-2-Acetamido-2,6-Dideoxy-Beta-L-Arabino-Hexos-4-Ulose-Forming) (rxn16543_c), EC 4.2.1.115
   UDP-N-acetylglucosamine → UDP-2-acetamido-2,6-dideoxy-beta-L-arabino-4-hexulose + H2O  (cytosol)
   Genes: cej:GC089_14960

14. Udp-4-Amino-4,6-Dideoxy-N-Acetyl-Beta-L-Altrosamine:2-Oxoglutarate Aminotransferase (rxn16666_c), EC 2.6.1.92
   UDP-2-acetamido-4-amino-2,4,6-trideoxy-beta-L-altrose + 2-Oxoglutarate ⇌ L-Glutamate + UDP-2-acetamido-2,6-dideoxy-beta-L-arabino-4-hexulose  (cytosol)
   Genes: metf:CFE53_01745

15. UDP-N-acetyl-D-glucosamine 2-epimerase (rxn00297_c), EC 5.1.3.14
   UDP-N-acetylglucosamine ⇌ UDP-N-acetyl-D-mannosamine  (cytosol)
   Genes: cet:B8281_07650

16. UDP-N-acetyl-D-mannosamine:NAD+ 1-oxidoreductase (rxn02377_c), EC 1.1.1.-, 1.1.1.336
   UDP-N-acetyl-D-mannosamine + H2O + 2 NAD ⇌ UDP-N-acetyl-D-mannosaminouronate + 2 NADH + 3 H+  (cytosol)
   Genes: cet:B8281_07625

17. D-Glucosamine-6-Phosphate Aminohydrolase (Ketol Isomerizing) (rxn15061_c), EC 3.5.99.6
   H2O + D-Glucosamine phosphate ⇌ NH3 + 6-O-phosphonato-beta-D-fructofuranose  (cytosol)
   Genes: cet:B8281_03255

18. Glucosamine-Phosphate N-Acetyltransferase (rxn33205_c), EC 2.3.1.4
   Acetyl-CoA + D-Glucosamine phosphate → CoA + H+ + N-Acetyl-D-glucosamine 6-phosphate  (cytosol)
   Genes: nid:NPIRD3C_1736

19. N-Acetylmuramate 6-Phosphate Hydro-Lyase (N-Acetyl-D-Glucosamine 6-Phosphate Forming) (rxn15745_c), EC 4.2.1.126
   2-acetamido-3-O-[(1R)-1-carboxylatoethyl]-2-deoxy-6-O-phosphonato-beta-D-glucopyranose + H2O ⇌ D-Lactate + N-Acetyl-D-glucosamine 6-phosphate  (cytosol)
   Genes: cet:B8281_09935

20. Protein-N(pai)-phosphohistidine:sugar N(pai)-phosphotransferase (rxn15746_c), EC 2.7.1.69
   N-Acetylmuramate + Protein N-pros-phosphohistidine ⇌ Protein histidine + 2-acetamido-3-O-[(1R)-1-carboxylatoethyl]-2-deoxy-6-O-phosphonato-beta-D-glucopyranose  (cytosol)
   Genes: cet:B8281_01890

21. Udp-4-Deoxy-4-Formamido-L-Arabinose:Undecaprenyl-Phosphate 4-Deoxy-4-Formamido-L-Arabinosyltransferase (rxn07476_c), EC 2.4.2.-, 2.7.8.30
   UDP-L-Ara4FN + H+ + Undecaprenylphosphate ⇌ Undecaprenyl phosphate alpha-L-Ara4FN + UDP  (cytosol)
   Genes: tci:A7K98_14375

22. CDP-4-dehydro-3,6-dideoxy-D-glucose:NAD+ 3-oxydoreductase (rxn02432_c), EC 1.17.1.1
   CDP-4-dehydro-3,6-dideoxy-D-glucose + H2O + NAD ⇌ CDP-4-dehydro-6-deoxy-D-glucose + NADH + H+  (cytosol)
   Genes: rbd:ALSL_0414 or maru:FIU81_16700

23. CDP-4-dehydro-3,6-dideoxy-D-glucose:NADP+ 3-oxydoreductase (rxn02433_c), EC 1.17.1.1
   H2O + NADP + CDP-4-dehydro-3,6-dideoxy-D-glucose ⇌ NADPH + H+ + CDP-4-dehydro-6-deoxy-D-glucose  (cytosol)
   Genes: rbd:ALSL_0414 or maru:FIU81_16700

24. UDP-2,4-bis(acetamido)-2,4,6-trideoxy-beta-L-altropyranose hydrolase (rxn16675_c), EC 3.6.1.57
   UDP-2,4-bis(acetamido)-2,4,6-trideoxy-beta-L-altropyranose + H2O ⇌ 2,4-Bis(acetamido)-2,4,6-trideoxy-beta-L-altropyranose + UDP  (cytosol)
   Genes: mali:EYF70_30290

25. phosphoenolpyruvate:2,4-bis(acetylamino)-2,4,6-trideoxy-beta-L-altropyranose transferase (phosphate-hydrolysing, 2,7-acetylamino-transfering, 2-carboxy-2-oxoethyl-forming) (rxn16682_c), EC 2.5.1.97
   2,4-Bis(acetamido)-2,4,6-trideoxy-beta-L-altropyranose + H2O + Phosphoenolpyruvate → 5,7-Bis(acetylamino)-3,5,7,9-tetradeoxy-L-glycero-alpha-L-manno-2-nonulopyranosonic acid + Phosphate  (cytosol)
   Genes: cah:CAETHG_2633